Valine, leucine and isoleucine biosynthesis in Kineococcus radiotolerans SRS30216 = ATCC BAA-149
Subsystem of Kineococcus radiotolerans SRS30216 (ModelSEED/ProjectNotebooks), a genome-scale metabolic model of Kineococcus radiotolerans SRS30216 = ATCC BAA-149. It holds 9 reactions and 7 genes.
The model file names no subsystems; reactions are grouped by the subsystem or pathway that their identifiers have in BiGG, VMH, KEGG or MetaCyc, so a group may be only a fragment of its pathway.

reaction | equation | compartment | EC | gene rule | PMID
rxn00902: 3-Carboxy-3-hydroxy-4-methylpentanoate 3-methyl-2-oxobutanoate-lyase | H2O + 3-Methyl-2-oxobutanoate + Acetyl-CoA => CoA + H+ + 2-Isopropylmalate | cytosol | 2.3.3.13, 4.1.3.12 | peg_3463 | -
rxn02789: 2-Isopropylmalate hydro-lyase | 2-Isopropylmalate <=> H2O + 2-Isopropylmaleate | cytosol | 4.2.1.33 | peg_1363 or peg_1362 | -
rxn02811: 3-Isopropylmalate hydro-lyase | 3-Isopropylmalate <=> H2O + 2-Isopropylmaleate | cytosol | 4.2.1.33 | peg_1363 and peg_1362 | -
rxn03435: (R)-2,3-Dihydroxy-3-methylpentanoate:NADP+ oxidoreductase | 2,3-Dihydroxy-3-methylvalerate + NADP <=> NADPH + H+ + (R)-3-Hydroxy-3-methyl-2-oxopentanoate | cytosol | 1.1.1.86 | peg_1386 | -
rxn03436: (S)-2-Aceto-2-hydroxybutanoate:NADP+ oxidoreductase (isomerizing) | 2-Aceto-2-hydroxybutanoate <=> (R)-3-Hydroxy-3-methyl-2-oxopentanoate | cytosol | 1.1.1.86, 5.4.99.3 | peg_1386 | -
rxn03437: (R)-2,3-Dihydroxy-3-methylpentanoate hydro-lyase | 2,3-Dihydroxy-3-methylvalerate => H2O + 3MOP | cytosol | 4.2.1.9 | peg_1389 or peg_4541 | -
rxn03062: 3-Isopropylmalate:NAD+ oxidoreductase | NAD + 3-Isopropylmalate <=> NADH + H+ + 2-isopropyl-3-oxosuccinate | cytosol | 1.1.1.85 | peg_1369 | -
rxn01208: 2-Oxo-4-methyl-3-carboxypentanoate decarboxylation | H+ + 2-isopropyl-3-oxosuccinate => 4MOP + CO2 | cytosol | - | none (spontaneous) | -
rxn03068: (R)-2,3-Dihydroxy-3-methylbutanoate:NADP+ oxidoreductase | 2,3-Dihydroxy-isovalerate + NADP <=> NADPH + H+ + 2-Oxo-3-hydroxyisovalerate | cytosol | 1.1.1.86 | peg_1386 | -